Integrated stress response (ISR) signaling pathway - Pseudoalteromonas sp. Xi13
KEGG pathway pxsi04156
Organism: Pseudoalteromonas sp. Xi13 (Prokaryotes > Bacteria > other Gammaproteobacteria > Pseudoalteromonas)
Derived from the reference map by orthology, which does not show that the pathway is active here.
Only part of this genome's gene assignments is listed here.
Class: Cellular Processes > Cell growth and death

## Genes
- dnaK (EJ103_17515): molecular chaperone DnaK [K04043]
- groL (EJ103_14965): chaperonin GroEL [K04077; EC 5.6.1.7]
- htpG (EJ103_10095): molecular chaperone HtpG [K04079]
